D-alanine metabolism in Mus musculus
Subsystem of iMM_madrid (HelikarLab/COMO), a genome-scale metabolic model of Mus musculus. It holds 3 reactions and 3 genes.

- D-Alanine [cytosol] -> D-Alanine [peroxisome]. D-Alanine transport to perixosome, no gene assigned.
- Oxygen + Water + D-Alanine -> Hydrogen Peroxide + Pyruvate + Ammonium in the peroxisome. D-Alanine Oxidase (x) (EC 1.4.3.19, 1.4.3.3), encoded by Dao.
- Proton [cytosol] + Pyruvate [cytosol] <-> Proton [peroxisome] + Pyruvate [peroxisome]. Pyruvate peroxisomal transport via proton symport, encoded by Slc16a1 or Slc16a7.